Mycolic acid biosynthesis - Listeria monocytogenes WSLC1001 (serotype 1/2a)
KEGG pathway lmow00074
Organism: Listeria monocytogenes WSLC1001 (serotype 1/2a) (Prokaryotes > Bacteria > Bacilli > Listeria)
The steps and any description are KEGG's general ones. This genome's genes are matched to them by orthology.
Class: Metabolism > Lipid metabolism

Reactions
* Malonyl-CoA + Acyl-carrier protein => Malonyl-[acyl-carrier protein]. Malonyl-CoA + Acyl-carrier protein <=> CoA + Malonyl-[acyl-carrier protein] (R01626, EC 2.3.1.39). Catalysed by [acyl-carrier-protein] S-malonyltransferase: AX10_03275.
* Apo-[acyl-carrier protein] => Acyl-carrier protein. CoA + Apo-[acyl-carrier protein] <=> Adenosine 3',5'-bisphosphate + Acyl-carrier protein (R01625, EC 2.7.8.7). Catalysed by holo-[acyl-carrier protein] synthase: AX10_12960.

Other genes on the map
* AX10_03265: acyl carrier protein [K02078]
